C5-Branched dibasic acid metabolism - Campylobacter jejuni subsp. jejuni 35925B2
KEGG pathway cjq00660
Organism: Campylobacter jejuni subsp. jejuni 35925B2 (Prokaryotes > Bacteria > Campylobacterota > Campylobacter)
Genes are placed on KEGG's reference pathway by orthology. The organism may not use every step.
Class: Metabolism > Carbohydrate metabolism

Isoleucine biosynthesis, pyruvate => 2-oxobutanoate (module M00535, partly present):
(1) Pyruvate => (R)-2-Methylmalate. Reaction R07399. No gene is listed for this step.
(2) (R)-2-Methylmalate <=> 2-Methylmaleate. (R)-2-Methylmalate <=> 2-Methylmaleate + H2O (R03896, EC 4.2.1.35). Catalysed by 3-isopropylmalate/(R)-2-methylmalate dehydratase large subunit: leuC (UC78_1657); 3-isopropylmalate/(R)-2-methylmalate dehydratase small subunit: leuD1 (UC78_1656).
(3) 2-Methylmaleate <=> D-erythro-3-Methylmalate. 2-Methylmaleate + H2O <=> D-erythro-3-Methylmalate (R03898, EC 4.2.1.35). Catalysed by 3-isopropylmalate/(R)-2-methylmalate dehydratase large subunit: leuC; 3-isopropylmalate/(R)-2-methylmalate dehydratase small subunit: leuD1.
(4) D-erythro-3-Methylmalate <=> 2-Oxobutanoate. 2-Oxobutanoate + CO2 + NADH + H+ <=> D-erythro-3-Methylmalate + NAD+ (R00994, EC 1.1.1.85). Catalysed by 3-isopropylmalate dehydrogenase: leuB (UC78_1658).

Further reactions:
Pyruvate => (S)-2-Acetolactate. (S)-2-Acetolactate + CO2 <=> 2 Pyruvate (R00226, EC 2.2.1.6). Catalysed by acetolactate synthase I/II/III large subunit: ilvI (UC78_0558); acetolactate synthase I/III small subunit: ilvH (UC78_0559).
Itaconate <=> Itaconyl-CoA. ATP + Itaconate + CoA <=> ADP + Orthophosphate + Itaconyl-CoA (R02404, EC 6.2.1.5). Catalysed by succinyl-CoA synthetase alpha subunit: sucD (UC78_0518); succinyl-CoA synthetase beta subunit: sucC (UC78_0517).
